One subsystem of iMM904 (bheavner/yeast_models), a genome-scale metabolic model of Saccharomyces cerevisiae S288C: 49 reactions and 32 genes.

- Ergosta 5 7 22 24 28 tetraen 3beta ol + H + Nicotinamide adenine dinucleotide phosphate reduced -> Ergosterol + Nicotinamide adenine dinucleotide phosphate in the endoplasmic_Reticulum. C s24 sterol reductase endoplamic reticular (EC 1.3.1.71), encoded by ERG4.
- 0.01 episterol ester yeast specific + H2O -> 0.01 episterol + H + 0.02 Hexadecanoate n C160 + 0.655 Hexadecenoate n C161 + 0.01 hexacosanoate n C260 + 0.03 octadecanoate n C180 + 0.27 octadecenoate n C181 + 0.015 tetradecanoate n C140 in the extra_organism. episterol ester hydrolase yeast specific extracellular, encoded by YEH2.
- 0.01 ergosterol ester yeast specific + H2O -> 0.01 Ergosterol + H + 0.02 Hexadecanoate n C160 + 0.655 Hexadecenoate n C161 + 0.01 hexacosanoate n C260 + 0.03 octadecanoate n C180 + 0.27 octadecenoate n C181 + 0.015 tetradecanoate n C140 in the extra_organism. ergosterol ester hydrolase yeast specific extracellular, encoded by YEH2.
- 0.01 fecosterol ester yeast specific + H2O -> 0.01 fecosterol + H + 0.02 Hexadecanoate n C160 + 0.655 Hexadecenoate n C161 + 0.01 hexacosanoate n C260 + 0.03 octadecanoate n C180 + 0.27 octadecenoate n C181 + 0.015 tetradecanoate n C140 in the extra_organism. fecosterol ester hydrolase yeast specific extracellular, encoded by YEH2.
- Coenzyme A + R Mevalonate + 2 Nicotinamide adenine dinucleotide phosphate <-> 2 H + Hydroxymethylglutaryl CoA + 2 Nicotinamide adenine dinucleotide phosphate reduced in the cytosol. Hydroxymethylglutaryl CoA reductase (EC 1.1.1.34), encoded by HMG2 or HMG1.
- Coenzyme A + H + Hydroxymethylglutaryl CoA <-> Acetoacetyl CoA + Acetyl CoA + H2O in the cytosol. Hydroxymethylglutaryl CoA synthase (EC 4.1.3.5), encoded by ERG13.
- Coenzyme A + H + Hydroxymethylglutaryl CoA <-> Acetoacetyl CoA + Acetyl CoA + H2O in the mitochondria. Hydroxymethylglutaryl CoA synthase mitochondrial (EC 4.1.3.5), encoded by ERG13.
- H2O + 0.01 lanosterol ester yeast specific -> H + 0.02 Hexadecanoate n C160 + 0.655 Hexadecenoate n C161 + 0.01 hexacosanoate n C260 + 0.01 Lanosterol + 0.03 octadecanoate n C180 + 0.27 octadecenoate n C181 + 0.015 tetradecanoate n C140 in the extra_organism. lanosterol ester hydrolase yeast specific extracellular, encoded by YEH2.
- S Squalene 2 3 epoxide -> Lanosterol in the cytosol. lanosterol synthase (EC 5.4.99.7), encoded by ERG7.
- 0.655 Hexadecenoyl CoA n C161CoA + 0.01 Hexacosanoyl CoA n C260CoA + 0.01 Lanosterol + 0.27 Octadecenoyl CoA n C181CoA + 0.02 Palmitoyl CoA n C160CoA + 0.03 Stearoyl CoA n C180CoA + 0.015 Tetradecanoyl CoA n C140CoA -> Coenzyme A + 0.01 lanosterol ester yeast specific in the cytosol. Acyl CoAlanosterol acyltransferase yeast specific, encoded by ARE1.
- H2O + 0.01 lanosterol ester yeast specific -> H + 0.02 Hexadecanoate n C160 + 0.655 Hexadecenoate n C161 + 0.01 hexacosanoate n C260 + 0.01 Lanosterol + 0.03 octadecanoate n C180 + 0.27 octadecenoate n C181 + 0.015 tetradecanoate n C140 in the cytosol. lanosterol ester hydrolase yeast specific, encoded by TGL1 or YEH1.
- 2 H + Lanosterol + 3 Nicotinamide adenine dinucleotide phosphate reduced + 3 O2 -> 4 4 dimethylcholesta 8 14 24 trienol + Formate + 4 H2O + 3 Nicotinamide adenine dinucleotide phosphate in the cytosol. cytochrome P450 lanosterol 14 alpha demethylase NADP (EC 1.14.14.1), encoded by ERG11 and NCP1.
- 4 4 dimethylcholesta 8 14 24 trienol + H + Nicotinamide adenine dinucleotide phosphate reduced -> 4 4 dimethylzymosterol + Nicotinamide adenine dinucleotide phosphate in the cytosol. C 14 sterol reductase, encoded by ERG24.
- 4 4 dimethylzymosterol + 3 H + 3 Nicotinamide adenine dinucleotide phosphate reduced + 3 O2 -> 4 Methylzymosterol intermediate 1 + 4 H2O + 3 Nicotinamide adenine dinucleotide phosphate in the cytosol. C 4 sterol methyl oxidase 4 4 dimethylzymosterol, encoded by ERG25.
- 4 Methylzymosterol intermediate 1 + Nicotinamide adenine dinucleotide -> 4 Methylzymosterol intermediate 2 + CO2 + H + Nicotinamide adenine dinucleotide reduced in the cytosol. C 3 sterol dehydrogenase 4 methylzymosterol (EC 5.3.3.1), encoded by ERG26.
- 4 Methylzymosterol intermediate 2 + H + Nicotinamide adenine dinucleotide phosphate reduced -> 4 methylzymosterol + Nicotinamide adenine dinucleotide phosphate in the cytosol. C 3 sterol keto reductase 4 methylzymosterol (EC 1.1.1.270), encoded by ERG27.
- 4 methylzymosterol + 3 H + 3 Nicotinamide adenine dinucleotide phosphate reduced + 3 O2 -> 4 H2O + 3 Nicotinamide adenine dinucleotide phosphate + zymosterol intermediate 1 in the cytosol. C 4 sterol methyl oxidase 4 methylzymosterol, encoded by ERG25.
- Nicotinamide adenine dinucleotide + zymosterol intermediate 1 -> CO2 + H + Nicotinamide adenine dinucleotide reduced + zymosterol intermediate 2 in the cytosol. C 3 sterol dehydrogenase zymosterol (EC 5.3.3.1), encoded by ERG26.
- H + Nicotinamide adenine dinucleotide phosphate reduced + zymosterol intermediate 2 -> Nicotinamide adenine dinucleotide phosphate + zymosterol in the cytosol. C 3 sterol keto reductase zymosterol, encoded by ERG27.
- S Adenosyl L methionine + O2 + zymosterol -> S Adenosyl L homocysteine + Ergosta 5 7 22 24 28 tetraen 3beta ol + H + 2 H2O in the cytosol. cholestenol delta isomerase lumped reaction (EC 5.3.3.5), no gene assigned.
- S Adenosyl L methionine + zymosterol -> S Adenosyl L homocysteine + fecosterol + H in the cytosol. S adenosyl methionine delta 24 sterol c methyltransferase (EC 2.1.1.41), encoded by ERG6.
- fecosterol -> episterol in the cytosol. C 8 sterol isomerase, encoded by ERG2.
- episterol + H + Nicotinamide adenine dinucleotide phosphate reduced + O2 -> ergosta 5 7 24 28 trienol + 2 H2O + Nicotinamide adenine dinucleotide phosphate in the cytosol. C 5 sterol desaturase, encoded by ERG3.
- ergosta 5 7 24 28 trienol + H + Nicotinamide adenine dinucleotide phosphate reduced + O2 -> Ergosta 5 7 22 24 28 tetraen 3beta ol + 2 H2O + Nicotinamide adenine dinucleotide phosphate in the cytosol. C 22 sterol desaturase NADP, encoded by ERG5 and NCP1.
- ergosta 5 7 24 28 trienol + H + Nicotinamide adenine dinucleotide reduced + O2 -> Ergosta 5 7 22 24 28 tetraen 3beta ol + 2 H2O + Nicotinamide adenine dinucleotide in the cytosol. C 22 sterol desaturase NAD, encoded by (CBR1 and CYB5 and ERG5) or (CYB5 and ERG5 and MCR1).
- 0.01 episterol + 0.655 Hexadecenoyl CoA n C161CoA + 0.01 Hexacosanoyl CoA n C260CoA + 0.27 Octadecenoyl CoA n C181CoA + 0.02 Palmitoyl CoA n C160CoA + 0.03 Stearoyl CoA n C180CoA + 0.015 Tetradecanoyl CoA n C140CoA -> Coenzyme A + 0.01 episterol ester yeast specific in the cytosol. Acyl CoAepisterol acyltransferase yeast specific, encoded by ARE1.
- 0.01 episterol ester yeast specific + H2O -> 0.01 episterol + H + 0.02 Hexadecanoate n C160 + 0.655 Hexadecenoate n C161 + 0.01 hexacosanoate n C260 + 0.03 octadecanoate n C180 + 0.27 octadecenoate n C181 + 0.015 tetradecanoate n C140 in the cytosol. episterol ester hydrolase yeast specific, encoded by YEH1 or TGL1.
- 0.01 fecosterol + 0.655 Hexadecenoyl CoA n C161CoA + 0.01 Hexacosanoyl CoA n C260CoA + 0.27 Octadecenoyl CoA n C181CoA + 0.02 Palmitoyl CoA n C160CoA + 0.03 Stearoyl CoA n C180CoA + 0.015 Tetradecanoyl CoA n C140CoA -> Coenzyme A + 0.01 fecosterol ester yeast specific in the cytosol. Acyl CoAfecosterol acyltransferase yeast specific, encoded by ARE1.
- 0.01 fecosterol ester yeast specific + H2O -> 0.01 fecosterol + H + 0.02 Hexadecanoate n C160 + 0.655 Hexadecenoate n C161 + 0.01 hexacosanoate n C260 + 0.03 octadecanoate n C180 + 0.27 octadecenoate n C181 + 0.015 tetradecanoate n C140 in the cytosol. fecosterol ester hydrolase yeast specific, encoded by TGL1 or YEH1.
- 0.655 Hexadecenoyl CoA n C161CoA + 0.01 Hexacosanoyl CoA n C260CoA + 0.27 Octadecenoyl CoA n C181CoA + 0.02 Palmitoyl CoA n C160CoA + 0.03 Stearoyl CoA n C180CoA + 0.015 Tetradecanoyl CoA n C140CoA + 0.01 zymosterol -> Coenzyme A + 0.01 zymosterol ester yeast specific in the cytosol. Acyl CoAzymosterol acyltransferase yeast specific, encoded by ARE1.
- H2O + 0.01 zymosterol ester yeast specific -> H + 0.02 Hexadecanoate n C160 + 0.655 Hexadecenoate n C161 + 0.01 hexacosanoate n C260 + 0.03 octadecanoate n C180 + 0.27 octadecenoate n C181 + 0.015 tetradecanoate n C140 + 0.01 zymosterol in the cytosol. zymosterol ester hydrolase yeast specific, encoded by TGL1 or YEH1.
- 2 H + Lanosterol + 3 Nicotinamide adenine dinucleotide reduced + 3 O2 -> 4 4 dimethylcholesta 8 14 24 trienol + Formate + 4 H2O + 3 Nicotinamide adenine dinucleotide in the cytosol. cytochrome P450 lanosterol 14 alpha demethylase NAD (EC 1.14.14.1), encoded by (CYB5 and ERG11 and MCR1) or (CBR1 and CYB5 and ERG11).
- ATP + R Mevalonate -> R 5 Phosphomevalonate + ADP + H in the cytosol. mevalonate kinase atp (EC 2.7.1.36), encoded by ERG12.
- R 5 Phosphomevalonate + ATP -> R 5 Diphosphomevalonate + ADP in the cytosol. phosphomevalonate kinase (EC 2.7.4.2), encoded by ERG8.
- R 5 Diphosphomevalonate + ATP -> ADP + CO2 + Isopentenyl diphosphate + Phosphate in the cytosol. diphosphomevalonate decarboxylase (EC 4.1.1.33), encoded by MVD1.
- Dimethylallyl diphosphate + Isopentenyl diphosphate -> Geranyl diphosphate + Diphosphate in the cytosol. dimethylallyltranstransferase (EC 2.5.1.1), encoded by ERG20.
- Geranyl diphosphate + Isopentenyl diphosphate -> Farnesyl diphosphate + Diphosphate in the cytosol. geranyltranstransferase (EC 2.5.1.10), encoded by ERG20.
- Farnesyl diphosphate + Isopentenyl diphosphate -> Geranylgeranyl diphosphate + Diphosphate in the cytosol. farnesyltranstransferase (EC 2.5.1.29), encoded by BTS1.
- 2 Farnesyl diphosphate + H + Nicotinamide adenine dinucleotide phosphate reduced -> Nicotinamide adenine dinucleotide phosphate + 2 Diphosphate + Squalene in the cytosol. Squalene synthase (EC 2.5.1.21), encoded by ERG9.
- Isopentenyl diphosphate <-> Dimethylallyl diphosphate in the cytosol. isopentenyl diphosphate D isomerase (EC 5.3.3.2), encoded by IDI1.
- CTP + R Mevalonate -> R 5 Phosphomevalonate + CDP + H in the cytosol. mevalonate kinase ctp (EC 2.7.1.36), encoded by ERG12.
- GTP + R Mevalonate -> R 5 Phosphomevalonate + GDP + H in the cytosol. mevalonate kinase gtp (EC 2.7.1.36), encoded by ERG12.
- R Mevalonate + UTP -> R 5 Phosphomevalonate + H + UDP in the cytosol. mevalonate kinase utp (EC 2.7.1.36), encoded by ERG12.
- H + Nicotinamide adenine dinucleotide phosphate reduced + O2 + Squalene -> S Squalene 2 3 epoxide + H2O + Nicotinamide adenine dinucleotide phosphate in the endoplasmic_Reticulum. Squalene epoxidase endoplasmic reticular NADP (EC 1.14.99.7), encoded by ERG1 and NCP1.
- H + Nicotinamide adenine dinucleotide reduced + O2 + Squalene -> S Squalene 2 3 epoxide + H2O + Nicotinamide adenine dinucleotide in the endoplasmic_Reticulum. Squalene epoxidase endoplasmic reticular NAD (EC 1.14.99.7), encoded by (CBR1 and CYB5 and ERG1) or (CYB5 and ERG1 and MCR1).
- H2O + 0.01 zymosterol ester yeast specific -> H + 0.02 Hexadecanoate n C160 + 0.655 Hexadecenoate n C161 + 0.01 hexacosanoate n C260 + 0.03 octadecanoate n C180 + 0.27 octadecenoate n C181 + 0.015 tetradecanoate n C140 + 0.01 zymosterol in the extra_organism. zymosterol ester hydrolase yeast specific extracellular, encoded by YEH2.
- 0.01 Ergosterol + 0.655 Hexadecenoyl CoA n C161CoA + 0.01 Hexacosanoyl CoA n C260CoA + 0.27 Octadecenoyl CoA n C181CoA + 0.02 Palmitoyl CoA n C160CoA + 0.03 Stearoyl CoA n C180CoA + 0.015 Tetradecanoyl CoA n C140CoA -> Coenzyme A + 0.01 ergosterol ester yeast specific in the cytosol. Acyl CoAergosterol acyltransferase yeast specific, encoded by ARE1 or ARE2.
- 0.01 ergosterol ester yeast specific + H2O -> 0.01 Ergosterol + H + 0.02 Hexadecanoate n C160 + 0.655 Hexadecenoate n C161 + 0.01 hexacosanoate n C260 + 0.03 octadecanoate n C180 + 0.27 octadecenoate n C181 + 0.015 tetradecanoate n C140 in the cytosol. ergosterol ester hydrolase yeast specific, encoded by TGL1 or YEH1.
- Ergosterol + UDPglucose -> ergosterol 3 beta D glucoside + H + UDP in the cytosol. UDP glucoseergosterol glucosyltransferase (EC 2.4.1.173), encoded by ATG26.

Genes: ERG24, ERG5, NCP1, CBR1, CYB5, MCR1, ERG4, ERG26, ERG27, ERG25, ERG3, ERG2, ERG20, MVD1, ARE1, YEH1, TGL1, YEH2, ARE2, ATG26, BTS1, HMG2, HMG1, ERG13, IDI1, ERG11, ERG7, ERG12, ERG8, ERG6, ERG1, ERG9

Subsystem: Sterol Metabolism